A KEGG organism pathway
Organism: Clostridium perfringens ATCC 13124 (Prokaryotes > Bacteria > Clostridia > Clostridium)
Projected from a reference pathway through KEGG orthologs, so not all of it need apply to this organism.

[Reaction sequence 1]
(1) D-Fructose 6-phosphate => D-Glucosamine 6-phosphate. L-Glutamine + D-Fructose 6-phosphate <=> L-Glutamate + D-Glucosamine 6-phosphate (R00768, EC 2.6.1.16). Catalysed by glutamine---fructose-6-phosphate transaminase (isomerizing): glmS (CPF_2636).
(2) D-Glucosamine 6-phosphate => alpha-D-Glucosamine 1-phosphate. alpha-D-Glucosamine 1-phosphate <=> D-Glucosamine 6-phosphate (R02060, EC 5.4.2.10). Catalysed by phosphoglucosamine mutase: glmM (CPF_2638).
(3) alpha-D-Glucosamine 1-phosphate => N-Acetyl-alpha-D-glucosamine 1-phosphate. Acetyl-CoA + alpha-D-Glucosamine 1-phosphate <=> CoA + N-Acetyl-alpha-D-glucosamine 1-phosphate (R05332, EC 2.3.1.157). Catalysed by bifunctional UDP-N-acetylglucosamine pyrophosphorylase / glucosamine-1-phosphate N-acetyltransferase: glmU (CPF_2813).
(4) N-Acetyl-alpha-D-glucosamine 1-phosphate => UDP-N-acetyl-alpha-D-glucosamine. UTP + N-Acetyl-alpha-D-glucosamine 1-phosphate <=> Diphosphate + UDP-N-acetyl-alpha-D-glucosamine (R00416, EC 2.7.7.23). Catalysed by bifunctional UDP-N-acetylglucosamine pyrophosphorylase / glucosamine-1-phosphate N-acetyltransferase: glmU.
(5) UDP-N-acetyl-alpha-D-glucosamine => UDP-N-acetyl-3-(1-carboxyvinyl)-D-glucosamine. Phosphoenolpyruvate + UDP-N-acetyl-alpha-D-glucosamine <=> UDP-N-acetyl-3-(1-carboxyvinyl)-D-glucosamine + Orthophosphate (R00660, EC 2.5.1.7). Catalysed by UDP-N-acetylglucosamine 1-carboxyvinyltransferase: murA (CPF_2449), murA (CPF_2933).
(6) UDP-N-acetyl-3-(1-carboxyvinyl)-D-glucosamine => UDP-N-acetylmuramate. UDP-N-acetylmuramate + NAD+ <=> UDP-N-acetyl-3-(1-carboxyvinyl)-D-glucosamine + NADH + H+ (R03191, EC 1.3.1.98). Catalysed by UDP-N-acetylmuramate dehydrogenase: murB (CPF_0342). Alternatively: UDP-N-acetylmuramate + NADP+ <=> UDP-N-acetyl-3-(1-carboxyvinyl)-D-glucosamine + NADPH + H+ (R03192, EC 1.3.1.98). Catalysed by UDP-N-acetylmuramate dehydrogenase: murB.

[Reaction sequence 2]
(1) D-Glucose 1-phosphate => dTDP-glucose. dTTP + D-Glucose 1-phosphate <=> Diphosphate + dTDP-glucose (R02328, EC 2.7.7.24). Catalysed by glucose-1-phosphate thymidylyltransferase: rfbA (CPF_0479), rfbA (CPF_0597).
(2) dTDP-glucose => dTDP-4-oxo-6-deoxy-D-glucose. dTDP-glucose <=> dTDP-4-oxo-6-deoxy-D-glucose + H2O (R06513, EC 4.2.1.46). Catalysed by dTDP-glucose 4,6-dehydratase: rfbB (CPF_0482), rfbB (CPF_0600).
(3) dTDP-4-oxo-6-deoxy-D-glucose <=> dTDP-4-dehydro-beta-L-rhamnose (R06514, EC 5.1.3.13). Catalysed by dTDP-4-dehydrorhamnose 3,5-epimerase: rfbC (CPF_0480), rfbC (CPF_0598).
(4) dTDP-4-dehydro-beta-L-rhamnose => dTDP-L-rhamnose. dTDP-L-rhamnose + NADP+ <=> dTDP-4-dehydro-beta-L-rhamnose + NADPH + H+ (R02777, EC 1.1.1.133). Catalysed by dTDP-4-dehydrorhamnose reductase: rfbD (CPF_0481), rfbD (CPF_0599).

[Reaction sequence 3]
(1) alpha-D-Glucose => alpha-D-Glucose 6-phosphate. ATP + alpha-D-Glucose <=> ADP + alpha-D-Glucose 6-phosphate (R01786, EC 2.7.1.2). Catalysed by glucokinase: CPF_0076.
(2) alpha-D-Glucose 6-phosphate => D-Glucose 1-phosphate. D-Glucose 1-phosphate <=> alpha-D-Glucose 6-phosphate (R00959, EC 5.4.2.2). Catalysed by phosphoglucomutase: CPF_2127.
(3) D-Glucose 1-phosphate => UDP-glucose. UTP + D-Glucose 1-phosphate <=> Diphosphate + UDP-glucose (R00289, EC 2.7.7.9). Catalysed by UTP--glucose-1-phosphate uridylyltransferase: galU (CPF_0483), galU (CPF_0487).

[Reaction sequence 4]
(1) alpha-D-Galactose => alpha-D-Galactose 1-phosphate. ATP + alpha-D-Galactose <=> ADP + alpha-D-Galactose 1-phosphate (R01092, EC 2.7.1.6). Catalysed by galactokinase: galK (CPF_1552).
(2) alpha-D-Galactose 1-phosphate => UDP-alpha-D-galactose. UDP-glucose + alpha-D-Galactose 1-phosphate <=> D-Glucose 1-phosphate + UDP-alpha-D-galactose (R00955, EC 2.7.7.12). Catalysed by UDPglucose--hexose-1-phosphate uridylyltransferase: galT (CPF_1553).

[Reaction sequence 5]
(1) UDP-N-acetyl-alpha-D-glucosamine <=> UDP-N-acetyl-D-mannosamine (R00420, EC 5.1.3.14). Catalysed by UDP-N-acetylglucosamine 2-epimerase (non-hydrolysing): mnaA (CPF_2461).
(2) UDP-N-acetyl-D-mannosamine => UDP-N-acetyl-D-mannosaminouronate. UDP-N-acetyl-D-mannosamine + 2 NAD+ + H2O <=> UDP-N-acetyl-D-mannosaminouronate + 2 NADH + 2 H+ (R03317, EC 1.1.1.336). Catalysed by UDP-N-acetyl-D-mannosaminuronic acid dehydrogenase: CPF_0468.

[Reaction sequence 6 (genes listed for only part of it)]
(1) D-Fructose 6-phosphate <=> D-Mannose 6-phosphate. D-Mannose 6-phosphate <=> D-Fructose 6-phosphate (R00772, EC 5.3.1.8). Catalysed by mannose-6-phosphate isomerase: manA (CPF_1391).
(2) D-Mannose 6-phosphate => D-Mannose 1-phosphate. Reaction R01818. No gene is listed for this step.
(3) D-Mannose 1-phosphate => GDP-mannose. GTP + D-Mannose 1-phosphate <=> Diphosphate + GDP-mannose (R00885, EC 2.7.7.13). Catalysed by mannose-1-phosphate guanylyltransferase: CPF_2607.

[Further reactions]
  UDP-2-acetamido-4-dehydro-2,6-dideoxyglucose => UDP-2-acetamido-4-amino-2,4,6-trideoxy-D-galactose. UDP-2-acetamido-4-dehydro-2,6-dideoxyglucose + L-Glutamate <=> UDP-2-acetamido-4-amino-2,4,6-trideoxy-D-galactose + 2-Oxoglutarate (R13442, EC 2.6.1.-). Catalysed by UDP-4-amino-4,6-dideoxy-N-acetyl-beta-L-altrosamine / UDP-2-acetamido-4-dehydro-2,6-dideoxyglucose transaminase: CPF_0911.
  UDP-glucose <=> UDP-alpha-D-galactose (R00291, EC 5.1.3.2). Catalysed by UDP-glucose 4-epimerase: galE (CPF_0282), galE (CPF_0486).
  alpha-D-Glucose 6-phosphate <=> D-Fructose 6-phosphate (R13199, EC 5.3.1.9). Catalysed by glucose-6-phosphate isomerase: pgi (CPF_2549).
  D-Fructose => D-Fructose 6-phosphate. ATP + D-Fructose <=> ADP + D-Fructose 6-phosphate (R00760, EC 2.7.1.4). Catalysed by fructokinase: scrK (CPF_0734), CPF_1782.

Name of this pathway: Biosynthesis of nucleotide sugars - Clostridium perfringens ATCC 13124
KEGG pathway cpf01250
Class: Pathway map

[Modules complete in this genome]
  UDP-Glc biosynthesis, Glc => UDP-Glc (M00549)
  UDP-Gal biosynthesis, Gal => UDP-Gal (M00554)
  dTDP-L-Rha biosynthesis, Glc-1P => dTDP-L-Rha (M00793)
  UDP-GlcNAc biosynthesis, prokaryotes, Fru-6P => UDP-GlcNAc (M00909)
  UDP-MurNAc biosynthesis, Fru-6P => UDP-MurNAc (M00995)
  UDP-ManNAcA biosynthesis, UDP-GlcNAc => UDP-ManNAcA (M01014)
